One subsystem of biomass (sysbiolux/ISB705MetabolicNetworkModeling), a genome-scale metabolic model of Homo sapiens: 9 reactions and 99 genes (part 3 of 3).

8. Inorganic Diphosphatase, EC 3.6.1.1
   H2O + Pyrophosphate -> Hydrogen Ion + 2 Phosphate  (cytosol)

9. Sn-Glycerol-3-Phosphate: (Acceptor) 2-Oxidoreductase
   Ubiquinone-1 [mitochondrion] + Glycerol 3-phosphate [cytosol] -> QH2 [mitochondrion] + Dihydroxyacetone phosphate [cytosol]
   Genes: GPD2

Subsystem: Oxidative phosphorylation